Cysteine and methionine metabolism in Campylobacter jejuni subsp. jejuni serotype HS21 (strain M1 / 99/308)
Subsystem of Path2Models BMID000000142198, a genome-scale metabolic model of Campylobacter jejuni subsp. jejuni serotype HS21 (strain M1 / 99/308). It holds 23 reactions and 13 genes.
The model assigns no subsystems; reactions are grouped by the KEGG pathway of their KEGG reaction, so a group may be only a fragment of its pathway. Arrows are two-way because the pipeline did not curate directions.

1. ATP:L-aspartate 4-phosphotransferase (MNXR861_i), EC 2.7.2.4
   ATP + L-aspartate(1-) <-> 4-phosphonato-L-aspartic acid(2-) + ADP  (intracellular)
   Genes: CJM1_0559

2. L-Aspartate-4-semialdehyde:NADP+ oxidoreductase (phosphorylating) (MNXR832_i), EC 1.2.1.11
   H(+) + 4-phosphonato-L-aspartic acid(2-) + NADPH <-> L-aspartate 4-semialdehyde + NADP(+) + phosphate  (intracellular)
   Genes: CJM1_0997

3. L-Homoserine:NAD+ oxidoreductase (MNXR3044_i), EC 1.1.1.3
   H(+) + NADH(2-) + L-aspartate 4-semialdehyde <-> L-homoserine zwitterion + NAD(+)  (intracellular)
   Genes: CJM1_0152

4. L-homoserine:NADP+ oxidoreductase (MNXR3045_i), EC 1.1.1.3
   H(+) + L-aspartate 4-semialdehyde + NADPH <-> L-homoserine zwitterion + NADP(+)  (intracellular)
   Genes: CJM1_0152

5. 3-Mercaptolactate:NAD+ oxidoreductase (MNXR31849_i), EC 1.1.1.27
   H(+) + NADH(2-) + 3-mercaptopyruvate <-> NAD(+) + 3-Mercaptolactate  (intracellular)
   Genes: CJM1_1149

6. Methylthioadenosine methylthioribohydrolase (MNXR55735_i), EC 3.2.2.16, 3.2.2.9
   adenine + 5-S-methyl-5-thio-alpha-D-ribofuranose <-> 5'-S-methyl-5'-thioadenosine + H2O  (intracellular)
   Genes: CJM1_0116

7. L-cystathionine L-homocysteine-lyase (deaminating; pyruvate-forming) (MNXR1361_i), EC 4.4.1.8
   H2O + L-cystathionine dizwitterion <-> homocysteine zwitterion + NH4(+) + pyruvate  (intracellular)
   Genes: CJM1_1351

8. 5-Methyltetrahydropteroyltri-L-glutamate:L-homocysteine S-methyltransferase (MNXR7613_i), EC 2.1.1.14
   homocysteine zwitterion + 5-methyltetrahydropteroyltri-L-glutamate(4-) <-> tetrahydropteroyltri-L-glutamate(4-) + L-methionine zwitterion  (intracellular)
   Genes: CJM1_1183

9. ATP:L-methionine S-adenosyltransferase (MNXR3487_i), EC 2.5.1.6
   H2O + ATP + L-methionine zwitterion <-> diphosphate(3-) + S-adenosyl-L-methionine + phosphate  (intracellular)
   Genes: CJM1_1073

10. S-Adenosyl-L-methionine:L-homocysteine S-methyltransferase (MNXR2929_i), EC 2.1.1.-, 2.1.1.10
   H(+) + S-adenosyl-L-homocysteine + L-methionine zwitterion <-> homocysteine zwitterion + S-adenosyl-L-methionine  (intracellular)
   Genes: CJM1_1183

11. S-(5-deoxy-D-ribos-5-yl)-L-homocysteine homocysteine-lyase [(4S)-4,5-dihydroxypentan-2,3-dione-forming] (MNXR4623_i), EC 4.4.1.21
   homocysteine zwitterion + (S)-4,5-dihydroxypentane-2,3-dione <-> S-(5-deoxy-D-ribos-5-yl)-L-homocysteine zwitterion  (intracellular)
   Genes: CJM1_1180

12. S-Adenosyl-L-homocysteine homocysteinylribohydrolase (MNXR579_i), EC 3.2.2.9
   adenine + S-(5-deoxy-D-ribos-5-yl)-L-homocysteine zwitterion <-> S-adenosyl-L-homocysteine + H2O  (intracellular)
   Genes: CJM1_0116

13. 5-Methyltetrahydrofolate:L-homocysteine S-methyltransferase (MNXR3495_i), EC 2.1.1.13, 2.1.1.14
   L-methionine zwitterion + (6S)-5,6,7,8-tetrahydrofolate <-> homocysteine zwitterion + 5-methyltetrahydrofolate(2-)  (intracellular)
   Genes: CJM1_1183

14. Trimethylaminoacetate:L-homosysteine S-methyltransferase (MNXR949_i), EC 2.1.1.5
   homocysteine zwitterion + betaine <-> N,N-dimethylglycine zwitterion + L-methionine zwitterion  (intracellular)
   Genes: CJM1_1183

15. L-Cystine L-Cysteine-lyase (deaminating) (MNXR1351_i), EC 4.4.1.1, 4.4.1.8
   H2O + L-cystine zwitterion <-> NH4(+) + pyruvate + 3-disulfanyl-L-alanine zwitterion  (intracellular)
   Genes: CJM1_1351

16. L-Cysteine hydrogen-sulfide-lyase (deaminating; pyruvate-forming) (MNXR32753_i), EC 4.1.99.1, 4.4.1.1, 4.4.1.8
   H2O + L-cysteine zwitterion <-> H(+) + NH4(+) + pyruvate + hydrogen sulfide  (intracellular)
   Genes: CJM1_1351

17. O3-acetyl-L-serine:hydrogen-sulfide 2-amino-2-carboxyethyltransferase (MNXR30965_i), EC 2.5.1.47, 2.5.1.49, 2.5.1.65, 4.2.99.8
   acetate + L-cysteine zwitterion <-> O-acetyl-L-serine zwitterion + hydrogen sulfide  (intracellular)
   Genes: CJM1_0877

18. acetyl-CoA:L-serine O-acetyltransferase (MNXR4808_i), EC 2.3.1.30
   CoA + O-acetyl-L-serine zwitterion <-> acetyl-CoA(4-) + L-serine  (intracellular)
   Genes: CJM1_0737

19. L-Serine hydro-lyase (MNXR4815_i), EC 4.3.1.17
   2-aminoacrylic acid + H2O <-> L-serine  (intracellular)
   Genes: CJM1_1565

20. L-cysteate:2-oxoglutarate aminotransferase (MNXR31786_i), EC 2.6.1.1
   2-oxoglutarate + L-cysteate(1-) <-> 3-sulfonatopyruvate(2-) + L-glutamate  (intracellular)
   Genes: CJM1_0736

21. 3-sulfino-L-alanine:2-oxoglutarate aminotransferase (MNXR54915_i), EC 2.6.1.-, 2.6.1.1
   2-oxoglutarate + 3-sulfino-L-alanine <-> 3-sulfinyl-pyruvate + L-glutamate  (intracellular)
   Genes: CJM1_0736

22. L-Cysteine:2-oxoglutarate aminotransferase (MNXR30967_i), EC 2.6.1.1, 2.6.1.3
   2-oxoglutarate + L-cysteine zwitterion <-> 3-mercaptopyruvate + L-glutamate  (intracellular)
   Genes: CJM1_0736

23. L-cysteine:2-oxoglutarate aminotransferase (MNXR1357_i), EC 2.6.1.1
   2-oxoglutarate + L-cysteine zwitterion <-> 3-mercaptopyruvate + glutamate(1-)  (intracellular)
   Genes: CJM1_0736

Genes: CJM1_0559, CJM1_0997, CJM1_0152, CJM1_0116, CJM1_1351, CJM1_1183, CJM1_1073, CJM1_1180, CJM1_0877, CJM1_0737, CJM1_1565, CJM1_0736, CJM1_1149